AGORA2 Staphylococcus aureus subsp aureus CIG1750: Transport, extracellular (part 1 of 2)
Organism: Staphylococcus aureus subsp aureus CIG1750
184 reactions and 145 genes.

1. 2-Oxobutanoate transport via proton symport, reversible
   2-Oxobutanoate [extracellular space] + H+ [extracellular space] ⇌ 2-Oxobutanoate [cytosol] + H+ [cytosol]

2. Acetaldehyde Reversible Transport
   Acetaldehyde [extracellular space] ⇌ Acetaldehyde [cytosol]

3. N-Acetyl-D-glucosamine transport via PEP:Pyr PTS, EC 2.7.1.69
   N-acetyl-D-glucosamine [extracellular space] + Phosphoenolpyruvate [cytosol] → N-acetyl-D-glucosamine 6-phosphate(2-) [cytosol] + Pyruvate [cytosol]
   Genes: unknown gene and DH54_RS12120 and (DH54_RS16495 or DH54_RS09090) and (DH54_RS16495 or DH54_RS09090)

4. N-acetylneuraminic acid uptake via ABC transporter
   N-acetylneuraminate [extracellular space] + ATP [cytosol] + H2O [cytosol] → N-acetylneuraminate [cytosol] + ADP [cytosol] + H+ [cytosol] + phosphate [cytosol]

5. R acetoin diffusion
   (R)-Acetoin [extracellular space] ⇌ (R)-Acetoin [cytosol]

6. acetate transporter
   Acetate [extracellular space] ⇌ Acetate [cytosol]

7. Adenosine Transport Cnt3
   Adenosine [extracellular space] + H+ [extracellular space] ⇌ Adenosine [cytosol] + H+ [cytosol]
   Genes: DH54_RS09640

8. 2-oxoglutarate reversible transport via symport
   2-Oxoglutarate [extracellular space] + H+ [extracellular space] ⇌ 2-Oxoglutarate [cytosol] + H+ [cytosol]
   Genes: DH54_RS07615

9. L-alanyl-L-aspartate transport via ABC system
   L-alanyl-L-aspartate [extracellular space] + ATP [cytosol] + H2O [cytosol] → ADP [cytosol] + L-alanyl-L-aspartate [cytosol] + H+ [cytosol] + phosphate [cytosol]
   Genes: (DH54_RS11685 or DH54_RS11705) or (DH54_RS11675 or DH54_RS11715) or (DH54_RS11680 or DH54_RS11700) or DH54_RS06545 or (DH54_RS08950 or DH54_RS11690 or DH54_RS11695)

10. L-alanyl-L-glutamine transport via ABC system
   L-alanyl-L-glutamine [extracellular space] + ATP [cytosol] + H2O [cytosol] → ADP [cytosol] + L-alanyl-L-glutamine [cytosol] + H+ [cytosol] + phosphate [cytosol]
   Genes: (DH54_RS11705 or DH54_RS11685) or (DH54_RS11675 or DH54_RS11715) or (DH54_RS11680 or DH54_RS11700) or DH54_RS06545 or (DH54_RS11690 or DH54_RS11695 or DH54_RS08950)

11. L-alanyl-L-glutamate transport via ABC system
   L-alanyl-L-glutamate [extracellular space] + ATP [cytosol] + H2O [cytosol] → ADP [cytosol] + L-alanyl-L-glutamate [cytosol] + H+ [cytosol] + phosphate [cytosol]
   Genes: (DH54_RS11705 or DH54_RS11685) or (DH54_RS11675 or DH54_RS11715) or (DH54_RS11680 or DH54_RS11700) or DH54_RS06545 or (DH54_RS11695 or DH54_RS11690 or DH54_RS08950)

12. L-alanylglycine transport via ABC system
   L-alanylglycine [extracellular space] + ATP [cytosol] + H2O [cytosol] → ADP [cytosol] + L-alanylglycine [cytosol] + H+ [cytosol] + phosphate [cytosol]
   Genes: (DH54_RS11685 or DH54_RS11705) or (DH54_RS11675 or DH54_RS11715) or (DH54_RS11700 or DH54_RS11680) or DH54_RS06545 or (DH54_RS11695 or DH54_RS11690 or DH54_RS08950)

13. L-alanyl-L-histidine transport via ABC system
   L-alanyl-L-histidine [extracellular space] + ATP [cytosol] + H2O [cytosol] → ADP [cytosol] + L-alanyl-L-histidine [cytosol] + H+ [cytosol] + phosphate [cytosol]
   Genes: (DH54_RS11705 or DH54_RS11685) or (DH54_RS11715 or DH54_RS11675) or (DH54_RS11680 or DH54_RS11700) or DH54_RS06545 or (DH54_RS11695 or DH54_RS11690 or DH54_RS08950)

14. L-alanyl-L-leucine transport via ABC system
   L-alanyl-L-leucine [extracellular space] + ATP [cytosol] + H2O [cytosol] → ADP [cytosol] + L-alanyl-L-leucine [cytosol] + H+ [cytosol] + phosphate [cytosol]
   Genes: (DH54_RS11705 or DH54_RS11685) or (DH54_RS11715 or DH54_RS11675) or (DH54_RS11680 or DH54_RS11700) or DH54_RS06545 or (DH54_RS11690 or DH54_RS11695 or DH54_RS08950)

15. Transport of Alanine via Pat4
   L-alanine [extracellular space] ⇌ L-alanine [cytosol]
   Genes: 931439.3.288.peg or 931439.3.2384.peg

16. L-alanyl-L-threonine transport via ABC system
   L-alanyl-L-threonine [extracellular space] + ATP [cytosol] + H2O [cytosol] → ADP [cytosol] + L-alanyl-L-threonine [cytosol] + H+ [cytosol] + phosphate [cytosol]
   Genes: (DH54_RS11685 or DH54_RS11705) or (DH54_RS11675 or DH54_RS11715) or (DH54_RS11680 or DH54_RS11700) or DH54_RS06545 or (DH54_RS11690 or DH54_RS11695 or DH54_RS08950)

17. L-alanine transport in via proton symport
   L-alanine [extracellular space] + H+ [extracellular space] → L-alanine [cytosol] + H+ [cytosol]
   Genes: DH54_RS13750

18. Alanine-Sodium Symporter
   L-alanine [extracellular space] + Sodium [extracellular space] → L-alanine [cytosol] + Sodium [cytosol]
   Genes: DH54_RS11795

19. arbutin transport via PEP:Pyr PTS
   Arbutin [extracellular space] + Phosphoenolpyruvate [cytosol] → Arbutin 6-phosphate [cytosol] + Pyruvate [cytosol]
   Genes: DH54_RS12120 and unknown genes

20. L-arabinose transport via ABC system, EC 3.6.3.17
   L-arabinose [extracellular space] + ATP [cytosol] + H2O [cytosol] → ADP [cytosol] + L-arabinose [cytosol] + H+ [cytosol] + phosphate [cytosol]
   Genes: DH54_RS08835

21. L-arginine transport via ABC system, EC 3.6.3.21
   L-arginine [extracellular space] + ATP [cytosol] + H2O [cytosol] → ADP [cytosol] + L-arginine [cytosol] + H+ [cytosol] + phosphate [cytosol]
   Genes: 931439.3.2541_30.peg

22. Y+Lat2 Utilized Transport
   L-arginine [extracellular space] + Ornithine [cytosol] ⇌ L-arginine [cytosol] + Ornithine [extracellular space]
   Genes: 931439.3.1623.peg or 931439.3.479.peg or 931439.3.628.peg

23. arsenobetaine transport in via ABC system
   Arsenobetaine [extracellular space] + ATP [cytosol] + H2O [cytosol] → ADP [cytosol] + Arsenobetaine [cytosol] + H+ [cytosol] + phosphate [cytosol]
   Genes: unknown genes and DH54_RS10640

24. arsenobetaine transport in via proton symport
   Arsenobetaine [extracellular space] + H+ [extracellular space] ⇌ Arsenobetaine [cytosol] + H+ [cytosol]
   Genes: DH54_RS05215 or DH54_RS13715

25. arsenite transport via diffusion
   arsenite [extracellular space] ⇌ arsenite [cytosol]
   Genes: DH54_RS16715

26. Arsenate transport via permease
   arsenate [extracellular space] ⇌ arsenate [cytosol]
   Genes: DH54_RS16715

27. L-aspartate reversible transport via proton symport
   L-aspartate [extracellular space] + H+ [extracellular space] ⇌ L-aspartate [cytosol] + H+ [cytosol]
   Genes: DH54_RS06150

28. Biotin transport via ABC system
   ATP [cytosol] + Biotin [extracellular space] + H2O [cytosol] → ADP [cytosol] + Biotin [cytosol] + H+ [cytosol] + phosphate [cytosol]

29. Benzamide transport via proton symport
   Benzamide [extracellular space] + H+ [extracellular space] ⇌ Benzamide [cytosol] + H+ [cytosol]

30. beta-glucuronidase reaction product export Benzoate
   benzoate [cytosol] → benzoate [extracellular space]

31. Calcium transport via proton antiport, irreversible
   calcium(2+) [extracellular space] + H+ [cytosol] → calcium(2+) [cytosol] + H+ [extracellular space]

32. cadmium transport out via ABC system, EC 3.6.3.3, 3.6.3.46
   ATP [cytosol] + Cadmium [cytosol] + H2O [cytosol] → ADP [cytosol] + Cadmium [extracellular space] + H+ [cytosol] + phosphate [cytosol]
   Genes: DH54_RS06955

33. L-cysteinylglycine transport via ABC system
   ATP [cytosol] + L-cysteinylglycine [extracellular space] + H2O [cytosol] → ADP [cytosol] + L-cysteinylglycine [cytosol] + H+ [cytosol] + phosphate [cytosol]
   Genes: (DH54_RS11705 or DH54_RS11685) or (DH54_RS11675 or DH54_RS11715) or (DH54_RS11680 or DH54_RS11700) or DH54_RS06545 or (DH54_RS08950 or DH54_RS11695 or DH54_RS11690)

34. choline transport via ABC system
   ATP [cytosol] + Choline [extracellular space] + H2O [cytosol] → ADP [cytosol] + Choline [cytosol] + H+ [cytosol] + phosphate [cytosol]
   Genes: (DH54_RS06450 and DH54_RS06445 and DH54_RS06440 and DH54_RS06455) or DH54_RS10645

35. choline transport via proton symport, reversible
   Choline [extracellular space] + H+ [extracellular space] ⇌ Choline [cytosol] + H+ [cytosol]
   Genes: DH54_RS07240

36. Choline ABC transport
   ATP [cytosol] + Choline sulfate [extracellular space] + H2O [cytosol] → ADP [cytosol] + Choline sulfate [cytosol] + H+ [cytosol] + phosphate [cytosol]
   Genes: DH54_RS06440 and DH54_RS06445 and DH54_RS06450 and DH54_RS06455

37. CO2 Transporter via Diffusion
   CO2 [extracellular space] ⇌ CO2 [cytosol]

38. cobalt transport in/out via permease (no H+)
   Co2+ [cytosol] ⇌ Co2+ [extracellular space]
   Genes: DH54_RS06120

39. L-carnitine transport via ABC system
   ATP [cytosol] + L-Carnitine [extracellular space] + H2O [cytosol] → ADP [cytosol] + L-Carnitine [cytosol] + H+ [cytosol] + phosphate [cytosol]
   Genes: DH54_RS06450 and DH54_RS06445 and DH54_RS06440 and DH54_RS06455

40. Crotono-betaine ABC transport
   ATP [cytosol] + crotonobetaine [extracellular space] + H2O [cytosol] → ADP [cytosol] + crotonobetaine [cytosol] + H+ [cytosol] + phosphate [cytosol]
   Genes: unknown genes and DH54_RS10640

41. L-cysteine transport via ABC system, EC 3.6.3.21
   ATP [cytosol] + L-cysteine [extracellular space] + H2O [cytosol] → ADP [cytosol] + L-cysteine [cytosol] + H+ [cytosol] + phosphate [cytosol]
   Genes: DH54_RS06290

42. cytidine transport in via proton symport
   Cytidine [extracellular space] + H+ [extracellular space] → Cytidine [cytosol] + H+ [cytosol]
   Genes: DH54_RS09640

43. Cytidine Transport in via Sodium Symport
   Cytidine [extracellular space] + Sodium [extracellular space] → Cytidine [cytosol] + Sodium [cytosol]
   Genes: DH54_RS09325

44. diacetyl transport out via proton antiport
   Diacetyl [cytosol] + H+ [extracellular space] → Diacetyl [extracellular space] + H+ [cytosol]

45. deoxyadenosine transport in via proton symport reversible
   2-deoxyadenosine [extracellular space] + H+ [extracellular space] ⇌ 2-deoxyadenosine [cytosol] + H+ [cytosol]
   Genes: unknown gene and DH54_RS09640

46. D-Alanine Transport via Proton Symport
   D-alanine [extracellular space] + H+ [extracellular space] ⇌ D-alanine [cytosol] + H+ [cytosol]
   Genes: (DH54_RS06405 or DH54_RS16350) or DH54_RS13750 or (unknown gene and (DH54_RS16350 or DH54_RS06405))

47. deoxycytidine transport in via proton symport reversible
   Deoxycytidine [extracellular space] + H+ [extracellular space] ⇌ Deoxycytidine [cytosol] + H+ [cytosol]
   Genes: DH54_RS09640

48. Gemcitabine (2,2-difluorodeoxycytidine) Purine nucleoside ABC transporter
   ATP [cytosol] + Gemcitabine [extracellular space] + H2O [cytosol] → ADP [cytosol] + Gemcitabine [cytosol] + H+ [cytosol] + phosphate [cytosol]

49. 2,2-Difluorodeoxyuridine export
   2,2-Difluorodeoxyuridine [cytosol] → 2,2-Difluorodeoxyuridine [extracellular space]

50. deoxyguanosine transport in via proton symport
   Deoxyguanosine [extracellular space] + H+ [extracellular space] → Deoxyguanosine [cytosol] + H+ [cytosol]
   Genes: DH54_RS09640

51. deoxyinosine transport in via proton symport
   Deoxyinosine [extracellular space] + H+ [extracellular space] → Deoxyinosine [cytosol] + H+ [cytosol]
   Genes: DH54_RS09640

52. Deoxyribose transport via ABC system
   ATP [cytosol] + 2-deoxy-D-ribose [extracellular space] + H2O [cytosol] → ADP [cytosol] + 2-deoxy-D-ribose [cytosol] + H+ [cytosol] + phosphate [cytosol]
   Genes: unknown genes and DH54_RS09110 and unknown gene

53. d_Serine transport via proton symport
   H+ [extracellular space] + D-serine [extracellular space] ⇌ H+ [cytosol] + D-serine [cytosol]
   Genes: DH54_RS16350 or DH54_RS06405

54. deoxyuridine transport in via proton symport
   Deoxyuridine [extracellular space] + H+ [extracellular space] → Deoxyuridine [cytosol] + H+ [cytosol]
   Genes: DH54_RS09640

55. D-Lactate Transport via Proton Symport
   H+ [extracellular space] + D-lactate [extracellular space] ⇌ H+ [cytosol] + D-lactate [cytosol]

56. ethanol reversible transport via proton symport
   Ethanol [extracellular space] + H+ [extracellular space] ⇌ Ethanol [cytosol] + H+ [cytosol]

57. Fucose 1-phosphate transport via phosphate antiport
   L-Fucose 1-phosphate [extracellular space] + 2 phosphate [cytosol] ⇌ L-Fucose 1-phosphate [cytosol] + 2 phosphate [extracellular space]
   Genes: DH54_RS08875

58. iron (II) transport via ABC system
   ATP [cytosol] + Fe2+ [extracellular space] + H2O [cytosol] → ADP [cytosol] + Fe2+ [cytosol] + H+ [cytosol] + phosphate [cytosol]
   Genes: DH54_RS07085 or DH54_RS06915

59. iron (III) transport via ABC system, EC 3.6.3.30
   ATP [cytosol] + Fe3+ [extracellular space] + H2O [cytosol] → ADP [cytosol] + Fe3+ [cytosol] + H+ [cytosol] + phosphate [cytosol]

60. iron III transport
   Fe3+ [extracellular space] → Fe3+ [cytosol]
   Genes: DH54_RS14955 and DH54_RS14960

61. Ferrichrome transport via ABC module
   ATP [cytosol] + Ferrichrome [extracellular space] + H2O [cytosol] → ADP [cytosol] + Ferrichrome [cytosol] + H+ [cytosol] + phosphate [cytosol]
   Genes: ((DH54_RS10695 or DH54_RS10700) and DH54_RS10710 and DH54_RS10705) or (DH54_RS10295 and unknown genes or (DH54_RS05170 and DH54_RS05165) or (DH54_RS08235 or DH54_RS11900 or DH54_RS05175)

62. iron (III) dicitrate transport via ABC system
   ATP [cytosol] + 2 Citrate [extracellular space] + Fe3+ [extracellular space] + H2O [cytosol] → ADP [cytosol] + 2 Citrate [cytosol] + Fe3+ [cytosol] + H+ [cytosol] + phosphate [cytosol]
   Genes: DH54_RS10110

63. Folate Transport by ABCa11
   ATP [cytosol] + Folate [cytosol] + H2O [cytosol] → ADP [cytosol] + Folate [extracellular space] + H+ [cytosol] + phosphate [cytosol]
   Genes: 931439.3.74_27.peg

64. formate transport in via proton symport
   Formate [extracellular space] + H+ [extracellular space] ⇌ Formate [cytosol] + H+ [cytosol]
   Genes: DH54_RS09285 or DH54_RS06240

65. D-fructose transport via PEP:Pyr PTS
   D-Fructose [extracellular space] + Phosphoenolpyruvate [cytosol] → D-Fructose 1-phosphate [cytosol] + Pyruvate [cytosol]
   Genes: DH54_RS10540 and DH54_RS10540 and DH54_RS10540 and DH54_RS12120 and unknown gene

66. Glucose-6-phosphate transport via phosphate antiport
   D-Glucose 6-phosphate [extracellular space] + 2 phosphate [cytosol] → D-Glucose 6-phosphate [cytosol] + 2 phosphate [extracellular space]
   Genes: DH54_RS08875

67. Galactitol transport via PEP:Pyr PTS
   galactitol [extracellular space] + Phosphoenolpyruvate [cytosol] → Galactitol 1-phosphate [cytosol] + Pyruvate [cytosol]
   Genes: DH54_RS12120 and unknown gene and DH54_RS08995 and DH54_RS09000 and DH54_RS08990

68. D-galactose transport via ABC system, EC 3.6.3.17
   ATP [cytosol] + D-Galactose [extracellular space] + H2O [cytosol] → ADP [cytosol] + D-Galactose [cytosol] + H+ [cytosol] + phosphate [cytosol]

69. D-glucosamine transport via PEP:Pyr PTS
   D-Glucosamine [extracellular space] + Phosphoenolpyruvate [cytosol] → D-Glucosamine 6-phosphate [cytosol] + Pyruvate [cytosol]
   Genes: unknown gene and DH54_RS12120

70. gbbtn[c] ABC transport
   ATP [cytosol] + gamma-butyrobetaine [extracellular space] + H2O [cytosol] → ADP [cytosol] + gamma-butyrobetaine [cytosol] + H+ [cytosol] + phosphate [cytosol]
   Genes: unknown genes and DH54_RS10640

71. D-gluconate transport via proton symport, reversible
   D-gluconate [extracellular space] + H+ [extracellular space] ⇌ D-gluconate [cytosol] + H+ [cytosol]
   Genes: DH54_RS06700

72. D-glucose transport via ABC system, EC 3.6.3.17
   ATP [cytosol] + D-glucose [extracellular space] + H2O [cytosol] → ADP [cytosol] + D-glucose [cytosol] + H+ [cytosol] + phosphate [cytosol]
   Genes: DH54_RS08835

73. D-glucose transport via PEP:Pyr PTS
   D-glucose [extracellular space] + Phosphoenolpyruvate [cytosol] → D-Glucose 6-phosphate [cytosol] + Pyruvate [cytosol]
   Genes: ((DH54_RS08730 or DH54_RS14060 or DH54_RS06860) and (DH54_RS08730 or DH54_RS06860) and (DH54_RS06860 or DH54_RS08730)) or (unknown gene and DH54_RS12120 and (DH54_RS06860 or DH54_RS08730) and (DH54_RS14060 or DH54_RS08730 or DH54_RS06860) and (DH54_RS06860 or DH54_RS08730)) or (DH54_RS08975 and DH54_RS08975)

74. L-glutamine transport via ABC system, EC 3.6.3.21
   ATP [cytosol] + L-glutamine [extracellular space] + H2O [cytosol] → ADP [cytosol] + L-glutamine [cytosol] + H+ [cytosol] + phosphate [cytosol]
   Genes: 931439.3.2540_24.peg

75. L-glutamate transport via ABC system, EC 3.6.3.21
   ATP [cytosol] + L-glutamate [extracellular space] + H2O [cytosol] → ADP [cytosol] + L-glutamate [cytosol] + H+ [cytosol] + phosphate [cytosol]
   Genes: DH54_RS17125

76. L-glutamate transport via proton symport, reversible
   L-glutamate [extracellular space] + H+ [extracellular space] ⇌ L-glutamate [cytosol] + H+ [cytosol]
   Genes: DH54_RS06150

77. Glycyl-L-asparagine transport via ABC system
   ATP [cytosol] + Glycyl-L-asparagine [extracellular space] + H2O [cytosol] → ADP [cytosol] + Glycyl-L-asparagine [cytosol] + H+ [cytosol] + phosphate [cytosol]
   Genes: (DH54_RS11705 or DH54_RS11685) or (DH54_RS11715 or DH54_RS11675) or (DH54_RS11680 or DH54_RS11700) or DH54_RS06545 or (DH54_RS11695 or DH54_RS11690 or DH54_RS08950)

78. Glycyl-L-aspartate transport via ABC system
   ATP [cytosol] + Glycyl-L-aspartate [extracellular space] + H2O [cytosol] → ADP [cytosol] + Glycyl-L-aspartate [cytosol] + H+ [cytosol] + phosphate [cytosol]
   Genes: (DH54_RS11685 or DH54_RS11705) or (DH54_RS11715 or DH54_RS11675) or (DH54_RS11680 or DH54_RS11700) or DH54_RS06545 or (DH54_RS08950 or DH54_RS11695 or DH54_RS11690)

79. Glycine betaine transport via ABC system
   ATP [cytosol] + glycine betaine [extracellular space] + H2O [cytosol] → ADP [cytosol] + glycine betaine [cytosol] + H+ [cytosol] + phosphate [cytosol]
   Genes: (DH54_RS10640 and unknown genes or DH54_RS10640

80. Glycine betaine transport via proton symport, reversible
   glycine betaine [extracellular space] + H+ [extracellular space] ⇌ glycine betaine [cytosol] + H+ [cytosol]
   Genes: DH54_RS13715 or DH54_RS05215

81. Gly-Cys ABC transporter
   ATP [cytosol] + Gly-Cys [extracellular space] + H2O [cytosol] → ADP [cytosol] + Gly-Cys [cytosol] + H+ [cytosol] + phosphate [cytosol]
   Genes: (DH54_RS11705 or DH54_RS11685) or (DH54_RS11675 or DH54_RS11715) or (DH54_RS11680 or DH54_RS11700) or DH54_RS06545 or (DH54_RS11690 or DH54_RS11695 or DH54_RS08950)

82. Glycerol Transport via Channel
   Glycerol [cytosol] ⇌ Glycerol [extracellular space]
   Genes: DH54_RS13470

83. Glycyl-L-glutamine transport via ABC system
   ATP [cytosol] + Glycyl-L-glutamine [extracellular space] + H2O [cytosol] → ADP [cytosol] + Glycyl-L-glutamine [cytosol] + H+ [cytosol] + phosphate [cytosol]
   Genes: (DH54_RS11705 or DH54_RS11685) or (DH54_RS11675 or DH54_RS11715) or (DH54_RS11680 or DH54_RS11700) or DH54_RS06545 or (DH54_RS08950 or DH54_RS11690 or DH54_RS11695)

84. Glycyl-L-glutamate transport via ABC system
   ATP [cytosol] + Glycyl-L-glutamate [extracellular space] + H2O [cytosol] → ADP [cytosol] + Glycyl-L-glutamate [cytosol] + H+ [cytosol] + phosphate [cytosol]
   Genes: (DH54_RS11685 or DH54_RS11705) or (DH54_RS11715 or DH54_RS11675) or (DH54_RS11700 or DH54_RS11680) or DH54_RS06545 or (DH54_RS11690 or DH54_RS11695 or DH54_RS08950)

85. Transport of Glycylleucine by the Apical Pept1 Amino Acid Transporters
   Glycylleucine [extracellular space] + H+ [extracellular space] → Glycylleucine [cytosol] + H+ [cytosol]
   Genes: (DH54_RS11685 or DH54_RS11705) or (DH54_RS11675 or DH54_RS11715) or (DH54_RS11700 or DH54_RS11680) or DH54_RS06545 or (DH54_RS08950 or DH54_RS11690 or DH54_RS11695)

86. Glycyl-L-methionine transport via ABC system
   ATP [cytosol] + Glycyl-L-methionine [extracellular space] + H2O [cytosol] → ADP [cytosol] + Glycyl-L-methionine [cytosol] + H+ [cytosol] + phosphate [cytosol]
   Genes: (DH54_RS11685 or DH54_RS11705) or (DH54_RS11675 or DH54_RS11715) or (DH54_RS11700 or DH54_RS11680) or DH54_RS06545 or (DH54_RS11690 or DH54_RS11695 or DH54_RS08950)